output (mishakula-group/BioEMMA_article): photorespiration II
Organism: an organism or community that the file does not name
9 reactions and 11 genes.

1. 2-Phosphoglycolate phosphohydrolase (rxn00980_c0), EC 3.1.3.18
   H2O + 2-Phosphoglycolate => Phosphate + Glycolate  (cytosol)
   Genes: GJPNBCKF_02716

2. Glycolate:NAD+ oxidoreductase (rxn00512_c0), EC 1.1.1.26
   NAD + Glycolate => H+ + Glyoxalate + NADH  (cytosol)
   Genes: GJPNBCKF_03001

3. Glycolate oxidase (rxn08655_c0), EC 1.1.99.14
   Glycolate + Ubiquinone-8 => Glyoxalate + Ubiquinol-8  (cytosol)
   Genes: GJPNBCKF_02440 and GJPNBCKF_02441 and GJPNBCKF_02442

4. Glycolate:(FAD) 2-oxidoreductase (rxn11933_c0), EC 1.1.99.14
   H+ + FAD + Glycolate => Glyoxalate + FADH2  (cytosol)
   Genes: GJPNBCKF_02440 and GJPNBCKF_02441 and GJPNBCKF_02442

5. D-Glycerate:NAD+ 2-oxidoreductase (rxn01011_c0), EC 1.1.1.26
   NAD + Glycerate <=> H+ + NADH + Hydroxypyruvate  (cytosol)
   Genes: GJPNBCKF_01311 or GJPNBCKF_03001

6. ATP:(R)-glycerate 2-phosphotransferase (rxn08647_c0), EC 2.7.1.165
   ATP + Glycerate => H+ + ADP + 2-Phospho-D-glycerate  (cytosol)
   Genes: GJPNBCKF_01931 or GJPNBCKF_03828

7. 2-Phospho-D-glycerate 2,3-phosphomutase (rxn01106_c0), EC 5.4.2.12
   2-Phospho-D-glycerate <=> 3-Phosphoglycerate  (cytosol)
   Genes: GJPNBCKF_00648 or GJPNBCKF_02169

8. 5,10-Methylenetetrahydrofolate:glycine hydroxymethyltransferase (rxn00692_c0), EC 2.1.2.1
   H2O + Glycine + 5-10-Methylenetetrahydrofolate <=> L-Serine + Tetrahydrofolate  (cytosol)
   Genes: GJPNBCKF_01270

9. 5,10-methylenetetrahydromethanopterin:glycine hydroxymethyltransferase (rxn15964_c0), EC 2.1.2.1
   L-Serine + H4MPT => H2O + Glycine + 5,10-Methylenetetrahydromethanopterin  (cytosol)
   Genes: GJPNBCKF_01270 Closed in the default model.

Genes: GJPNBCKF_03001, GJPNBCKF_01270, GJPNBCKF_02716, GJPNBCKF_01311, GJPNBCKF_00648, GJPNBCKF_02169, GJPNBCKF_01931, GJPNBCKF_03828, GJPNBCKF_02440, GJPNBCKF_02441, GJPNBCKF_02442